AGORA2 Staphylococcus aureus subsp aureus VRS4: genome-scale metabolic model of Staphylococcus aureus subsp aureus VRS4 (version 2.01)
AGORA2 reconstructs the metabolism of human-associated microbes: drafts from KBase/ModelSEED refined with the DEMETER pipeline (Heinken et al. 2023, PMID 36658342).

The model has 1398 reactions, 1168 metabolites and 827 genes. Metabolites by compartment: cytosol 1003, extracellular space 165.

Subsystems (reactions, genes):
- Transport, extracellular: 189, 146
- Exchange/demand reaction: 182, 113
- Glycerophospholipid metabolism: 160, 22
- Fatty acid synthesis: 124, 11
- Cell wall biosynthesis: 74, 32
- Nucleotide interconversion: 67, 30
- Valine, leucine, and isoleucine metabolism: 33, 26
- Glycolysis/gluconeogenesis: 33, 33
- Ubiquinone and other terpenoid-quinone biosynthesis: 24, 12
- Arginine and proline metabolism: 24, 24
- Folate metabolism: 24, 18
- Pyrimidine synthesis: 23, 14
- Citric acid cycle: 21, 21
- Pyruvate metabolism: 21, 26
- Glycine, serine, alanine, and threonine metabolism: 21, 22
- Pentose phosphate pathway: 20, 19
- Methionine and cysteine metabolism: 19, 20
- Peptide metabolism: 18, 3
- Histidine metabolism: 17, 16
- Vitamin B2 metabolism: 14, 13
- Aminosugar metabolism: 13, 16
- Reactions with no subsystem: 13, 19
- Vitamin B12 metabolism: 11, 3
- CoA synthesis: 11, 10
- Purine synthesis: 11, 12
- Phenylalanine metabolism: 11, 12
- Purine catabolism: 10, 9
- Heme synthesis: 10, 10
- Pyrimidine catabolism: 10, 4
- NAD metabolism: 10, 8
- Galactose metabolism: 9, 8
- Tryptophan metabolism: 9, 14
- Fatty acid oxidation: 9, 8
- Thiamine metabolism: 9, 9
- Lysine metabolism: 8, 8
- Alanine and aspartate metabolism: 8, 9
- Drug metabolism: 7, 4
- Glutamate metabolism: 7, 8
- Terpenoid backbone biosynthesis: 7, 5
- Glyoxylate and dicarboxylate metabolism: 7, 9
- Glutathione metabolism: 6, 4
- Urea cycle: 6, 7
- Cholesterol metabolism: 6, 5
- Fructose and mannose metabolism: 6, 6
- Propanoate metabolism: 5, 7
- Squalene and cholesterol synthesis: 5, 5
- Starch and sucrose metabolism: 5, 3
- Unassigned: 5, 4
- Beta-alanine metabolism: 4, 3
- Butanoate metabolism: 4, 4
- Nucleotide salvage pathway: 4, 4
- Biotin metabolism: 4, 5
- Pentose and glucuronate interconversions: 3, 3
- Tetrahydrobiopterin metabolism: 3, 2
- Naphthalene degradation: 3, 1
- Inositol phosphate metabolism: 3, 1
- Tyrosine metabolism: 3, 5
- ROS detoxification: 3, 8
- Polycyclic aromatic hydrocarbon degradation: 2, 1
- Vitamin B6 metabolism: 2, 3
- Aminobenzoate degradation: 2, 2
- Methane metabolism: 2, 2
- Oxidative phosphorylation: 2, 5
- tRNA Charging: 2, 2
- Nitrogen metabolism: 2, 1
- Sulfur metabolism: 2, 4
- Benzoate degradation: 1, 1
- Miscellaneous: 1, 0
- Selenoamino acid metabolism: 1, 1
- Biosynthesis of siderophore group nonribosomal peptides: 1, 1
- Lipoate metabolism: 1, 2
- Others: 1, 1